One subsystem of Model Exported from COBRA Toolbox (Ampholyt/ppa-yli-comparison), a genome-scale metabolic model of Yarrowia lipolytica CLIB122: 26 reactions and 26 genes.

1. alanyl-tRNA synthetase
   L-alanine + ATP + tRNA(Ala) → AMP + diphosphate + Ala-tRNA(Ala)_C13H22NO11PR2(C5H8O6PR)n  (cytoplasm)
   Genes: YALI0B04180g

2. arginyl-tRNA synthetase
   ATP + L-arginine + tRNA(Arg) → AMP + diphosphate + Arg-tRNA(Arg)_C21H33N9O11PR(C5H8O6PR)n  (cytoplasm)
   Genes: YALI0E17985g

3. arginyl-tRNA synthetase
   ATP + L-arginine + tRNA(Arg), mitchondrial → AMP + diphosphate + Arg-tRNA(Arg)_C21H33N9O11PR(C5H8O6PR)n  (cytoplasm)
   Genes: YALI0E17985g

4. Asparaginyl-tRNA synthetase
   ATP + L-asparagine + tRNA(Asn) → AMP + diphosphate + Asn-tRNA(Asn)_C14H23N2O12PR2(C5H8O6PR)n  (cytoplasm)
   Genes: YALI0E05005g

5. asparaginyl-tRNA synthetase, miotchondrial
   ATP + L-asparagine + tRNA(Asn), mitchondrial → AMP + diphosphate + Asn-tRNA(Asn)_C14H23N2O12PR2(C5H8O6PR)n  (cytoplasm)
   Genes: YALI0E04939g

6. Aspartyl-tRNA synthetase
   ATP + L-aspartate + tRNA(Asp) → AMP + diphosphate + Asp-tRNA(Asp)_C14H22NO13PR2(C5H8O6PR)n  (cytoplasm)
   Genes: YALI0D22264g

7. Aspartyl-tRNA synthetase
   ATP + L-aspartate + tRNA(Asp), mitchondrial → AMP + diphosphate + Asp-tRNA(Asp)_C14H22NO13PR2(C5H8O6PR)n  (cytoplasm)
   Genes: YALI0F26433g

8. cysteinyl-tRNA synthetase
   ATP + L-cysteine + tRNA(Cys) → AMP + diphosphate + Cys-tRNA(Cys)_C18H26N6O11PSR(C5H8O6PR)n  (cytoplasm)
   Genes: YALI0D15268g

9. glutaminyl-tRNA synthetase
   L-glutamine + ATP + tRNA(Gln) → AMP + diphosphate + Gln-tRNA(Gln)_C20H29N7O12PR(C5H8O6PR)n  (cytoplasm)
   Genes: YALI0C03674g

10. glutamyl-tRNA synthetase
   L-glutamate + ATP + tRNA(Glu) → AMP + diphosphate + Glu-tRNA(Glu)_C20H28N6O13PR(C5H8O6PR)n  (cytoplasm)
   Genes: YALI0E28468g

11. glutamyl-tRNA synthetase
   L-glutamate + ATP + tRNA(Glu), mitchondrial → AMP + diphosphate + Glu-tRNA(Glu)_C20H28N6O13PR(C5H8O6PR)n  (cytoplasm)
   Genes: YALI0E17919g

12. glycyl-tRNA synthetase
   ATP + L-glycine + tRNA(Gly) → AMP + diphosphate + Gly-tRNA(Gly)_C12H20NO11PR2(C5H8O6PR)n  (cytoplasm)
   Genes: YALI0E14597g

13. histidyl-tRNA synthetase
   ATP + L-histidine + tRNA(His) → AMP + diphosphate + His-tRNA(His)_C16H24N3O11PR2(C5H8O6PR)n  (cytoplasm)
   Genes: YALI0E13123g

14. histidyl-tRNA synthetase
   ATP + L-histidine + tRNA(His), mitchondrial → AMP + diphosphate + His-tRNA(His)_C16H24N3O11PR2(C5H8O6PR)n  (cytoplasm)
   Genes: YALI0E13123g

15. lysyl-tRNA synthetase
   ATP + L-lysine + tRNA(Lys) → AMP + diphosphate + Lys-tRNA(Lys)  (cytoplasm)
   Genes: YALI0F16291g

16. lysyl-tRNA synthetase
   ATP + L-lysine + tRNA(Lys), mitchondrial → AMP + diphosphate + Lys-tRNA(Lys)  (cytoplasm)
   Genes: YALI0D23639g

17. methionyl-tRNA synthetase
   L-methionine + ATP + tRNA(Met) → AMP + diphosphate + Met-tRNA(Met)_C20H30N6O11PSR(C5H8O6PR)n  (cytoplasm)
   Genes: YALI0F29843g

18. methionyl-tRNA synthetase
   ATP + L-methionine + tRNA(Met), mitchondrial → AMP + diphosphate + Met-tRNA(Met)_C20H30N6O11PSR(C5H8O6PR)n  (cytoplasm)
   Genes: YALI0D03619g

19. phenylalanyl-tRNA synthetase
   ATP + L-phenylalanine + tRNA(Phe) → AMP + diphosphate + Phe-tRNA(Phe)_C19H26NO11PR2(C5H8O6PR)n  (cytoplasm)
   Genes: YALI0E22979g and YALI0D16643g

20. phenylalanyl-tRNA synthetase
   ATP + L-phenylalanine + tRNA(Phe), mitchondrial → AMP + diphosphate + Phe-tRNA(Phe)_C19H26NO11PR2(C5H8O6PR)n  (cytoplasm)
   Genes: YALI0C18535g

21. prolyl-tRNA synthetase
   ATP + L-proline + tRNA(Pro) → H+_p+1 + AMP + diphosphate + Pro-tRNA(Pro)  (cytoplasm)
   Genes: YALI0E05027g

22. seryl-tRNA synthetase
   ATP + L-serine + tRNA(Ser) → AMP + diphosphate + Ser-tRNA(Ser)_C13H22NO12PR2(C5H8O6PR)n  (cytoplasm)
   Genes: YALI0B05918g or YALI0F02629g

23. threonyl-tRNA synthetase
   ATP + L-threonine + tRNA(Thr) → AMP + diphosphate + Thr-tRNA(Thr)_C14H24NO12PR2(C5H8O6PR)n  (cytoplasm)
   Genes: YALI0A09427g or YALI0F11231g

24. threonyl-tRNA synthetase
   ATP + L-threonine + tRNA(Thr), mitchondrial → AMP + diphosphate + Thr-tRNA(Thr)_C14H24NO12PR2(C5H8O6PR)n  (cytoplasm)
   Genes: YALI0A09427g or YALI0F11231g

25. tyrosyl-tRNA synthetase
   ATP + L-tyrosine + tRNA(Tyr) → AMP + diphosphate + Tyr-tRNA(Tyr)  (cytoplasm)
   Genes: YALI0C15224g

26. tyrosyl-tRNA synthetase
   ATP + L-tyrosine + tRNA(Tyr), mitchondrial → AMP + diphosphate + Tyr-tRNA(Tyr)  (cytoplasm)
   Genes: YALI0E29139g

Subsystem: Aminoacyl-tRNA biosynthesis